Cofactor and Prosthetic Group Biosynthesis in Bacillus subtilis subsp. subtilis str. 168
Subsystem of ibsu1147_bigg (kagekageyamayama/B.subtillis-EPS-GEM), a genome-scale metabolic model of Bacillus subtilis subsp. subtilis str. 168. It holds 70 reactions and 86 genes.
The model file names no subsystems; reactions are grouped by the subsystem or pathway that their identifiers have in BiGG, VMH, KEGG or MetaCyc, so a group may be only a fragment of its pathway.

reaction | equation | compartment | EC | gene rule | PMID
Porphobilinogen synthase (EC 4.2.1.24) | 2 5-Aminolevulinate → 2 H2O + H+ + Porphobilinogen | cytosol | 4.2.1.24 | hemB | -
Porphobilinogen deaminase (EC 2.5.1.61) | H2O + 4 Porphobilinogen → Hydroxymethylbilane + 4 NH3 | cytosol | 2.5.1.61 | hemC | -
NAD kinase (EC 2.7.1.23);Probable inorganic polyphosphate/ATP-NAD kinase 2 (Poly(P)/ATP NAD kinase 2) (EC 2.7.1.23)(BSU29540) | ATP + NAD+ → ADP + NADP+ | cytosol | 2.7.1.23 | ppnKA or ppnKB | -
Dephospho-CoA kinase (EC 2.7.1.24) | ATP + Dephospho-CoA → ADP + CoA | cytosol | 2.7.1.24 | coaE | -
Nicotinate-nucleotide adenylyltransferase (EC 2.7.7.18) | ATP + Nicotinamide D-ribonucleotide → NAD+ + Pyrophosphate | cytosol | 2.7.7.18 | nadD | -
3,4-dihydroxy-2-butanone 4-phosphate synthase|GTP cyclohydrolase II (EC 3.5.4.25) | GTP + 3 H2O → 2,5-Diamino-6-(5'-phosphoribosylamino)-4-pyrimidineone + Formate + H+ + Pyrophosphate | cytosol | 3.5.4.25 | ribBA | -
5-amino-6-(5-phosphoribosylamino)uracil reductase (EC 1.1.1.193)|Diaminohydroxyphosphoribosylaminopyrimidine deaminase (EC 3.5.4.26) | 2,5-Diamino-6-(5'-phosphoribosylamino)-4-pyrimidineone + H2O + H+ → 5-Amino-6-(5'-phosphoribosylamino)uracil + NH3 | cytosol | 1.1.1.193, 3.5.4.26 | ribD | -
GTP pyrophosphokinase (EC 2.7.6.5);GTP pyrophosphokinase (EC 2.7.6.5), (p)ppGpp synthetase I(BSU27600) | ATP + GTP → AMP + Guanosine 3'-diphosphate 5'-triphosphate | cytosol | 2.7.6.5 | relP or rsh | -
L-aspartate oxidase (EC 1.4.3.16) | L-Aspartate + Oxygen → H2O2 + H+ + Iminoaspartate | cytosol | 1.4.3.16 | nadB | -
Quinolinate synthetase (EC 4.1.99.-) | Glycerone phosphate + Iminoaspartate → 2 H2O + H+ + Orthophosphate + Pyridine-2,3-dicarboxylate | cytosol | 4.1.99.- | nadA | -
Aspartate 1-decarboxylase (EC 4.1.1.11) | L-Aspartate + H+ → beta-Alanine + CO2 | cytosol | 4.1.1.11 | panD | -
Pantoate--beta-alanine ligase (EC 6.3.2.1) | beta-Alanine + ATP + (R)-Pantoate → AMP + Pantothenate + Pyrophosphate | cytosol | 6.3.2.1 | panC | -
Pantothenate kinase type III, CoaX-like (EC 2.7.1.33);Pantothenate kinase (EC 2.7.1.33)(BSU23760) | ATP + Pantothenate → D-4'-Phosphopantothenate + ADP | cytosol | 2.7.1.33 | coaA or coaX | -
Phosphopantothenoylcysteine decarboxylase (EC 4.1.1.36)|Phosphopantothenoylcysteine synthetase (EC 6.3.2.5) | D-4'-Phosphopantothenate + CTP + L-Cysteine → (R)-4'-Phosphopantothenoyl-L-cysteine + CMP + Pyrophosphate | cytosol | 4.1.1.36, 6.3.2.5 | coaBC | -
Phosphopantothenoylcysteine decarboxylase (EC 4.1.1.36)|Phosphopantothenoylcysteine synthetase (EC 6.3.2.5) | (R)-4'-Phosphopantothenoyl-L-cysteine + H+ → CO2 + Pantetheine 4'-phosphate | cytosol | 4.1.1.36, 6.3.2.5 | coaBC | -
3-methyl-2-oxobutanoate hydroxymethyltransferase (EC 2.1.2.11) | 3-Methyl-2-oxobutanoic acid + H2O + 5,10-Methylenetetrahydrofolate ⇌ 2-Dehydropantoate + Tetrahydrofolate | cytosol | 2.1.2.11 | panB | -
2-dehydropantoate 2-reductase (EC 1.1.1.169) | NADP+ + (R)-Pantoate ⇌ 2-Dehydropantoate + H+ + NADPH | cytosol | 1.1.1.169 | panE or panE | -
Dihydrofolate reductase (EC 1.5.1.3) | NADP+ + Tetrahydrofolate ⇌ Dihydrofolate + H+ + NADPH | cytosol | 1.5.1.3 | dfrA | -
Nicotinamidase (EC 3.5.1.19) | H2O + Nicotinamide → Nicotinate + NH3 | cytosol | 3.5.1.19 | pncA or yaaI | -
Nicotinate phosphoribosyltransferase (EC 2.4.2.11) | Nicotinate D-ribonucleotide + Pyrophosphate ⇌ H+ + Nicotinate + 5-Phospho-alpha-D-ribose 1-diphosphate | cytosol | 2.4.2.11 | pncB | -
Geranyltranstransferase (farnesyldiphosphate synthase) (EC 2.5.1.10) | Dimethylallyl diphosphate + Isopentenyl diphosphate → Geranyl diphosphate + Pyrophosphate | cytosol | 2.5.1.10 | ispA | -
Geranyltranstransferase (farnesyldiphosphate synthase) (EC 2.5.1.10) | Geranyl diphosphate + Isopentenyl diphosphate → trans,trans-Farnesyl diphosphate + Pyrophosphate | cytosol | 2.5.1.10 | ispA | -
Heme O synthase, protoheme IX farnesyltransferase (EC 2.5.1.-) COX10-CtaB | trans,trans-Farnesyl diphosphate + H2O + Heme ⇌ Heme O + Pyrophosphate | cytosol | 2.5.1.- | ctaO or ctaB | -
Para-aminobenzoate synthase, aminase component (EC 2.6.1.85);Anthranilate synthase, amidotransferase component (EC 4.1.3.27)|Para-aminobenzoate synthase, amidotransferase component (EC 2.6.1.85)(BSU00750) | Chorismate + L-Glutamine ⇌ 4-Amino-4-deoxychorismate + L-Glutamate | cytosol | 2.6.1.85, 4.1.3.27 | pabB and pabA | -
Aminodeoxychorismate lyase (EC 4.1.3.38) | 4-Amino-4-deoxychorismate → 4-Aminobenzoate + H+ + Pyruvate | cytosol | 4.1.3.38 | pabC | -
Dihydropteroate synthase (EC 2.5.1.15) | 4-Aminobenzoate + 2-Amino-7,8-dihydro-4-hydroxy-6-(diphosphooxymethyl)pteridine → Dihydropteroate + Pyrophosphate | cytosol | 2.5.1.15 | folP | -
Dihydrofolate synthase (EC 6.3.2.12)|Folylpolyglutamate synthase (EC 6.3.2.17) | ATP + Dihydropteroate + L-Glutamate → ADP + Dihydrofolate + H+ + Orthophosphate | cytosol | 6.3.2.12, 6.3.2.17 | folC | -
1-deoxy-D-xylulose 5-phosphate synthase (EC 2.2.1.7) | (2R)-2-Hydroxy-3-(phosphonooxy)-propanal + H+ + Pyruvate → CO2 + 1-Deoxy-D-xylulose 5-phosphate | cytosol | 2.2.1.7 | dxs | -
1-deoxy-D-xylulose 5-phosphate reductoisomerase (EC 1.1.1.267) | 2-C-Methyl-D-erythritol 4-phosphate + NADP+ ⇌ 1-Deoxy-D-xylulose 5-phosphate + H+ + NADPH | cytosol | 1.1.1.267 | dxr | -
Phosphoserine aminotransferase (EC 2.6.1.52) | 2-Oxoglutarate + O-Phospho-4-hydroxy-L-threonine ⇌ L-Glutamate + 2-Oxo-3-hydroxy-4-phosphobutanoate | cytosol | 2.6.1.52 | serC | -
Glutamyl-tRNA synthetase (EC 6.1.1.17)|Glutamyl-tRNA(Gln) synthetase | ATP + L-Glutamate + tRNA(Glu) → AMP + L-Glutamyl-tRNA(Glu) + Pyrophosphate | cytosol | 6.1.1.17 | gltX | -
Menaquinone-specific isochorismate synthase (EC 5.4.4.2);Isochorismate synthase (EC 5.4.4.2) of siderophore biosynthesis(BSU31990) | Chorismate ⇌ Isochorismate | cytosol | 5.4.4.2 | menF or dhbC | -
Isochorismatase (EC 3.3.2.1) of siderophore biosynthesis;Isochorismatase (EC 3.3.2.1)(BSU05070) | H2O + Isochorismate → 2,3-Dihydro-2,3-dihydroxybenzoate + Pyruvate | cytosol | 3.3.2.1 | dhbB or yddQ | -
2,3-dihydro-2,3-dihydroxybenzoate dehydrogenase (EC 1.3.1.28) | 2,3-Dihydro-2,3-dihydroxybenzoate + NAD+ ⇌ 2,3-Dihydroxybenzoate + H+ + NADH | cytosol | 1.3.1.28 | dhbA | -
2,3-dihydroxybenzoate-AMP ligase (EC 2.7.7.58) | 2,3-Dihydroxybenzoate + ATP + H+ → (2,3-Dihydroxybenzoyl)adenylate + Pyrophosphate | cytosol | 2.7.7.58 | dhbE | -
Glutamate-1-semialdehyde aminotransferase (EC 5.4.3.8) | 5-Aminolevulinate ⇌ (S)-4-Amino-5-oxopentanoate | cytosol | 5.4.3.8 | hemL or gsaB | -
5'-nucleotidase yjjG (EC 3.1.3.5);2',3'-cyclic-nucleotide 2'-phosphodiesterase (EC 3.1.4.16)|5'-nucleotidase (EC 3.1.3.5)(BSU07840) | H2O + Nicotinamide D-ribonucleotide → H+ + Orthophosphate + N-Ribosylnicotinamide | cytosol | 3.1.3.5, 3.1.4.16 | yfkN or pynN | -
Sirohydrochlorin ferrochelatase (EC 4.99.1.4) | 2 H+ + Siroheme ⇌ Fe2+ + Sirohydrochlorin | cytosol | 4.99.1.4 | sirB | -
Ferrochelatase, protoheme ferro-lyase (EC 4.99.1.1) | Fe2+ + Protoporphyrin ⇌ 2 H+ + Heme | cytosol | 4.99.1.1 | hemH | -
Precorrin-2 oxidase (EC 1.3.1.76)|Siroheme synthase | Precorrin 2 + NAD+ ⇌ H+ + NADH + Sirohydrochlorin | cytosol | 1.3.1.76 | sirC | -
Uroporphyrinogen-III methyltransferase (EC 2.1.1.107);Uroporphyrinogen-III methyltransferase (EC 2.1.1.107)|Uroporphyrinogen-III synthase (EC 4.2.1.75)(BSU03280) | 2 S-Adenosyl-L-methionine + Uroporphyrinogen III ⇌ 2 S-Adenosyl-L-homocysteine + Precorrin 2 + 2 H+ | cytosol | 2.1.1.107, 4.2.1.75 | nasF or sumT | -
Uroporphyrinogen III decarboxylase (EC 4.1.1.37) | 4 H+ + Uroporphyrinogen III ⇌ 4 CO2 + Coproporphyrinogen III | cytosol | 4.1.1.37 | hemE | -
Coproporphyrinogen III oxidase, oxygen-independent (EC 1.3.99.22);Putative coproporphyrinogen III oxidase of BS HemN-type, oxygen-independent (EC 1.3.99.22), in heat shock gene cluster(BSU25500) | 2 S-Adenosyl-L-methionine + Coproporphyrinogen III ⇌ 2 CO2 + 2 5'-Deoxyadenosine + 2 L-Methionine + Protoporphyrinogen IX | cytosol | 1.3.99.22 | hemN or hemZ | -
Pimeloyl-CoA synthase (EC 6.2.1.14) | ATP + CoA + H+ + 6-Carboxyhexanoate → AMP + 6-Carboxyhexanoyl-CoA + Pyrophosphate | cytosol | 6.2.1.14 | bioW | -
8-amino-7-oxononanoate synthase (EC 2.3.1.47) | L-Alanine + H+ + 6-Carboxyhexanoyl-CoA → 8-Amino-7-oxononanoate + CO2 + CoA | cytosol | 2.3.1.47 | bioFC | -
Adenosylmethionine-8-amino-7-oxononanoate aminotransferase (EC 2.6.1.62) | 8-Amino-7-oxononanoate + S-Adenosyl-L-methionine ⇌ S-Adenosyl-4-methylthio-2-oxobutanoate + 7,8-Diaminononanoate | cytosol | 2.6.1.62 | bioK | -
Dethiobiotin synthetase (EC 6.3.3.3) | ATP + CO2 + 7,8-Diaminononanoate → ADP + Dethiobiotin + 3 H+ + Orthophosphate | cytosol | 6.3.3.3 | bioD | -
Biotin synthase (EC 2.8.1.6) | S-Adenosyl-L-methionine + Dethiobiotin + Sulfur → Biotin + 5'-Deoxyadenosine + H+ + L-Methionine | cytosol | 2.8.1.6 | bioB | -
Dihydroneopterin aldolase (EC 4.1.2.25) | 2-Amino-4-hydroxy-6-(D-erythro-1,2,3-trihydroxypropyl)-7,8- dihydropteridine ⇌ 2-Amino-4-hydroxy-6-hydroxymethyl-7,8-dihydropteridine + Glycolaldehyde | cytosol | 4.1.2.25 | folB | -
2-amino-4-hydroxy-6-hydroxymethyldihydropteridine pyrophosphokinase (EC 2.7.6.3) | 2-Amino-4-hydroxy-6-hydroxymethyl-7,8-dihydropteridine + ATP → 2-Amino-7,8-dihydro-4-hydroxy-6-(diphosphooxymethyl)pteridine + AMP | cytosol | 2.7.6.3 | folK | -
Hydroxyethylthiazole kinase (EC 2.7.1.50) | 5-(2-Hydroxyethyl)-4-methylthiazole + ATP → 4-Methyl-5-(2-phosphoethyl)-thiazole + ADP | cytosol | 2.7.1.50 | thiM | -
Thiamin-phosphate pyrophosphorylase (EC 2.5.1.3);Thiamin biosynthesis protein ThiC(BSU08790) | 2-Methyl-4-amino-5-hydroxymethylpyrimidine diphosphate + 4-Methyl-5-(2-phosphoethyl)-thiazole + H+ ⇌ Pyrophosphate + Thiamin monophosphate | cytosol | 2.5.1.3 | thiE or tenI or thiC | -
Thiamine-monophosphate kinase (EC 2.7.4.16) | ATP + Thiamin monophosphate → ADP + Thiamin diphosphate | cytosol | 2.7.4.16 | thiL | -
Phosphomethylpyrimidine kinase (EC 2.7.4.7) | 4-Amino-2-methyl-5-phosphomethylpyrimidine + ATP → 2-Methyl-4-amino-5-hydroxymethylpyrimidine diphosphate + ADP | cytosol | 2.7.4.7 | thiD or pdxK | -
Hydroxyaromatic non-oxidative decarboxylase protein B (EC 4.1.1.-) | 3-Octaprenyl-4-hydroxybenzoate + H+ → 2-Octaprenylphenol + CO2 | cytosol | 4.1.1.- | ubiX | -
2-C-methyl-D-erythritol 4-phosphate cytidylyltransferase (EC 2.7.7.60) | 2-C-Methyl-D-erythritol 4-phosphate + CTP ⇌ 4-(Cytidine 5'-diphospho)-2-C-methyl-D-erythritol + Pyrophosphate | cytosol | 2.7.7.60 | ispD | -
4-diphosphocytidyl-2-C-methyl-D-erythritol kinase | 4-(Cytidine 5'-diphospho)-2-C-methyl-D-erythritol + ATP → 2-Phospho-4-(cytidine 5'-diphospho)-2-C-methyl-D-erythritol + ADP | cytosol | 2.7.1.148 | ispE | -
2-C-methyl-D-erythritol 2,4-cyclodiphosphate synthase (EC 4.6.1.12) | 2-Phospho-4-(cytidine 5'-diphospho)-2-C-methyl-D-erythritol → 2-C-Methyl-D-erythritol 2,4-cyclodiphosphate + CMP | cytosol | 4.6.1.12 | ispF | -
Pyrimidine phosphatase | 5-Amino-6-(5'-phosphoribitylamino)uracil + H2O → 4-(1-D-Ribitylamino)-5-amino-2,6-dihydroxypyrimidine + H+ + Orthophosphate | cytosol | 3.1.3.-, 3.1.3.104 | - | -
6,7-dimethyl-8-ribityllumazine synthase (EC 2.5.1.9) | 4-(1-D-Ribitylamino)-5-amino-2,6-dihydroxypyrimidine + 3,4-Dihydroxy-2-butanone 4-phosphate ⇌ 6,7-Dimethyl-8-(1-D-ribityl)lumazine + 2 H2O + H+ + Orthophosphate | cytosol | 2.5.1.9 | ribH | -
Riboflavin synthase alpha chain (EC 2.5.1.9);riboflavin biosynthesis(BSU23240) | 2 6,7-Dimethyl-8-(1-D-ribityl)lumazine → 4-(1-D-Ribitylamino)-5-amino-2,6-dihydroxypyrimidine + Riboflavin | cytosol | 2.5.1.9 | ribE or ypzK | -
Riboflavin kinase (EC 2.7.1.26);FMN adenylyltransferase (EC 2.7.7.2)|Riboflavin kinase (EC 2.7.1.26)(BSU16670) | ATP + Riboflavin → ADP + FMN | cytosol | 2.7.1.26, 2.7.7.2 | ribC or ribR | -
FMN adenylyltransferase (EC 2.7.7.2)|Riboflavin kinase (EC 2.7.1.26) | ATP + FMN → FAD + Pyrophosphate | cytosol | 2.7.7.2, 2.7.1.26 | ribC | -
Dihydropteridine reductase (EC 1.5.1.34)|Oxygen-insensitive NAD(P)H nitroreductase (EC 1.-.-.-);NADPH-linked nitro/flavin reductase [EC:1.-.-.-](BSU38110) | FMN + H+ + NADPH → flavin mononucleotide reduced + NADP+ | cytosol | 1.5.1.34, 1.-.-.- | nfrAA or hypO or ydgI or ydfN or noxC | -
3,4-dihydroxy-2-butanone 4-phosphate synthase|GTP cyclohydrolase II (EC 3.5.4.25) | D-Ribulose 5-phosphate → 3,4-Dihydroxy-2-butanone 4-phosphate + Formate + H+ | cytosol | 3.5.4.25 | ribBA | -
Lipoate-protein ligase A | ATP + H+ + Lipoate → Lipoyl-AMP + Pyrophosphate | cytosol | 2.7.7.63, 6.3.1.20 | lipM | -
2-succinyl-6-hydroxy-2,4-cyclohexadiene-1-carboxylate synthase (EC 4.2.99.20) | 2-Succinyl-5-enolpyruvyl-6-hydroxy-3-cyclohexene-1-carboxylate → 2-Succinyl-6-hydroxy-2,4-cyclohexadiene-1-carboxylate + Pyruvate | cytosol | 4.2.99.20 | menH | -
O-succinylbenzoate-CoA synthase (EC 4.2.1.-) | 2-Succinyl-6-hydroxy-2,4-cyclohexadiene-1-carboxylate → H2O + 2-Succinylbenzoate | cytosol | 4.2.1.- | menC | -
O-succinylbenzoic acid--CoA ligase (EC 6.2.1.26) | ATP + CoA + H+ + 2-Succinylbenzoate → AMP + Pyrophosphate + 2-Succinylbenzoyl-CoA | cytosol | 6.2.1.26 | menE | -
Aminoglycoside 6-adenylyltransferase (EC 2.7.7.-) | ATP + H+ + L-Serine → Pyrophosphate + (L-Seryl)adenylate | cytosol | 2.7.7.- | aadK | -